Path2Models BMID000000141260: Reactions with no subsystem (part 1 of 5)
Organism: Methylocella silvestris (strain BL2 / DSM 15510 / NCIMB 13906)
731 reactions and 571 genes.

reaction | equation | compartment | EC | gene rule | PMID
R05062 | prop-2-ynal + pyrroloquinoline quinol(3-) <-> prop-2-yn-1-ol + pyrroloquinoline quinone | intracellular | 1.1.2.8, 1.1.99.8 | Msil_3387 | -
Cystathionine L-homocysteine-lyase (deaminating) | H2O + cystathionine <-> homocysteine zwitterion + NH4(+) + pyruvate | intracellular | 4.4.1.8 | Msil_1707 | -
D-alanine:oxygen oxidoreductase (deaminating) | NH4(+) + hydrogen peroxide + pyruvate <-> D-alanine zwitterion + H2O + dioxygen | intracellular | 1.4.3.19, 1.4.3.3 | MetaCyc_GCND_1439_MONOMER | -
MNXR62278_i | H(+) + a peptidoglycan with D,D cross-link (S. aureus) + 4 D-alanine zwitterion + Undecaprenyl diphosphate <-> 2 a peptidoglycan dimer (S. aureus) + 3 H2O | intracellular | 3.4.16.4 | MetaCyc_GCND_553_MONOMER or MetaCyc_GCND_769_MONOMER or MetaCyc_GCND_1392_MONOMER | -
MNXR62347_i | H(+) + a peptidoglycan dimer (S. aureus) + Undecaprenyl diphosphate <-> 2 undecaprenyldiphospho-N-acetyl-(N-acetylglucosaminyl)muramoyl-L-alanyl-D-isoglutaminyl-(glycyl)5-L-lysyl-D-alanyl-D-alanine | intracellular | 2.4.1.129 | MetaCyc_GCND_744_MONOMER or MetaCyc_GCND_1691_MONOMER or MetaCyc_GCND_3532_MONOMER or MetaCyc_GCND_3758_MONOMER | -
MNXR19851_i | D-alanine zwitterion + a N-acetylglucosamine--N-acetylmuramyl-(tetrapeptide) pyrophosphoryl-undecaprenol <-> a lipid II + H2O | intracellular | 3.4.16.4 | MetaCyc_GCND_553_MONOMER or MetaCyc_GCND_769_MONOMER or MetaCyc_GCND_1392_MONOMER | -
MNXR62358_i | H(+) + a peptidoglycan with D,D cross-link (E. faecium) + 4 D-alanine zwitterion + Undecaprenyl diphosphate <-> 2 a peptidoglycan dimer (E. faeciums) + 3 H2O | intracellular | 3.4.16.4 | MetaCyc_GCND_553_MONOMER or MetaCyc_GCND_769_MONOMER or MetaCyc_GCND_1392_MONOMER | -
MNXR62357_i | H(+) + a peptidoglycan dimer (E. faeciums) + Undecaprenyl diphosphate <-> 2 N-acetylmuramoyl-L-alanyl-D-isoglutaminyl-N-(β-D-asparaginyl)-L-lysyl-D-alanyl-D-alanine-diphosphoundecaprenyl-N-acetylglucosamine | intracellular | 2.4.1.129 | MetaCyc_GCND_744_MONOMER or MetaCyc_GCND_1691_MONOMER or MetaCyc_GCND_3532_MONOMER or MetaCyc_GCND_3758_MONOMER | -
MNXR62348_i | a peptidoglycan dimer (meso-diaminopimelate containing) + 2 H2O <-> a peptidoglycan with D,D cross-links (meso-diaminopimelate containing) + 2 D-alanine zwitterion + Undecaprenyl diphosphate | intracellular | 3.4.16.4 | MetaCyc_GCND_553_MONOMER or MetaCyc_GCND_769_MONOMER or MetaCyc_GCND_1392_MONOMER | -
MNXR21182_i | 4 H2O + 2 a peptidoglycan dimer (mycobacteria) <-> H(+) + a peptidoglycan with D,D cross-links (mycobacteria) + 4 D-alanine zwitterion + ω, mono-trans,octa-cis-decaprenyl diphosphate | intracellular | - | MetaCyc_GCND_3758_MONOMER | -
MNXR21372_i | H(+) + ω, mono-trans,octa-cis-decaprenyl diphosphate + a peptidoglycan dimer (mycobacteria) <-> 2 N-acetylglucosamine--N-acetylmuramyl-(pentapeptide) pyrophosphoryl-decaprenol | intracellular | 2.4.1.- | MetaCyc_GCND_3758_MONOMER | -
MNXR62270_i | H(+) + N-acetylglucosamine--N-acetylmuramyl-(pentapeptide) pyrophosphoryl-decaprenol + UDP <-> N-acetylmuramoyl-pentapeptide-diphospho-decaprenol + UDP-N-acetyl-alpha-D-glucosamine(2-) | intracellular | 2.4.1.227 | MetaCyc_GCND_3540_MONOMER | -
MNXR62269_i | UDP-N-acetylmuramoyl-L-alanyl-D-glutamyl-6-carboxy-L-lysyl-D-alanyl-D-alanine + trans,octacis-decaprenyl phosphate <-> N-acetylmuramoyl-pentapeptide-diphospho-decaprenol + UMP(2-) | intracellular | 2.7.8.- | MetaCyc_GCND_3535_MONOMER | -
MNXR37391_i | ditrans,octacis-undecaprenyl phosphate + UDP-N-acetylmuramoyl-L-alanyl-γ-D-glutamyl-L-lysyl-D-alanine <-> N-acetylmuramoyl-L-alanyl-γ-D-glutamyl-L-lysyl- D-alanyl-diphosphoundecaprenol + UMP(2-) | intracellular | 2.7.8.13 | MetaCyc_GCND_3535_MONOMER | -
MNXR62354_i | H(+) + N-acetylmuramoyl-L-alanyl-D-glutamyl-L-lysyl-D-alanine-diphosphoundecaprenyl-N-acetylglucosamine + UDP <-> N-acetylmuramoyl-L-alanyl-γ-D-glutamyl-L-lysyl- D-alanyl-diphosphoundecaprenol + UDP-N-acetyl-alpha-D-glucosamine(2-) | intracellular | 2.4.1.227 | MetaCyc_GCND_3540_MONOMER | -
MNXR38095_i | UDP-N-acetyl-alpha-D-glucosamine(2-) + an (3R)-3-hydroxymyristoyl-[acp] <-> UDP-3-O-[(3R)-3-hydroxytetradecanoyl]-N-acetyl-alpha-D-glucosamine + holo-[acyl-carrier protein] | intracellular | 2.3.1.129 | - | -
MNXR37931_i | a cis-Δ3-decenoyl-[acp] + a malonyl-[acp] <-> a 3-oxo-cis-Δ5-dodecenoyl-[acp] + CO(2) + holo-[acyl-carrier protein] | intracellular | - | MetaCyc_GCND_914_MONOMER | -
MNXR24130_i | H(+) + a 3-oxo-cis-Δ5-dodecenoyl-[acp] + NADPH <-> a 3R-hydroxy cis Δ5-dodecenoyl-[acp] + NADP(+) | intracellular | 1.1.1.100 | MetaCyc_GCND_916_MONOMER | -
MNXR24131_i | a trans-Δ3-cis-Δ5-dodecenoyl-[acp] + H2O <-> a 3R-hydroxy cis Δ5-dodecenoyl-[acp] | intracellular | 4.2.1.59 | MetaCyc_GCND_3894_MONOMER | -
MNXR12304_i | nicotine N(1')-oxide + H2O + NADP(+) <-> (S)-nicotine + dioxygen + NADPH | intracellular | 1.14.13.8 | MetaCyc_GCND_3659_MONOMER | -
N-ethylglycine:oxygen oxidoreductase (deaminating) | H2O + N-ethylglycine zwitterion + dioxygen <-> hydrogen peroxide + glyoxylate + ethylamine | intracellular | 1.4.3.19 | MetaCyc_GCND_1439_MONOMER | -
MNXR22522_i | 2 H2O + acetyl-CoA(4-) <-> 5 H(+) + CoA + glyoxylate | intracellular | - | - | -
MNXR3074_i | D-threo-isocitrate(3-) <-> succinate(2-) + glyoxylate | intracellular | 4.1.3.1 | MetaCyc_GCND_3209_MONOMER | -
sarcosine:oxygen oxidoreductase (deaminating) | H2O + sarcosine + dioxygen <-> hydrogen peroxide + methylammonium + glyoxylate | intracellular | 1.4.3.19 | MetaCyc_GCND_1439_MONOMER or MetaCyc_GCND_2679_MONOMER or MetaCyc_GCND_2680_MONOMER or MetaCyc_GCND_2681_MONOMER or MetaCyc_GCND_2682_MONOMER | -
MNXR62931_i | H(+) + 2-iminoacetate + H2O <-> NH4(+) + glyoxylate | intracellular | 1.4.3.19 | - | -
R07641 | 2 H(+) + carbamoyl phosphate(2-) + 2 ADP + phosphate <-> NH4(+) + 2 ATP + bicarbonate | intracellular | 6.3.4.16, 6.3.5.5 | MetaCyc_GCND_686_MONOMER or MetaCyc_GCND_1651_MONOMER or MetaCyc_GCND_3486_MONOMER or MetaCyc_GCND_3841_MONOMER | -
biotin-carboxyl-carrier-protein:carbon-dioxide ligase (ADP-forming) | ATP + bicarbonate + Holo-[carboxylase] <-> Carboxybiotin-carboxyl-carrier protein + ADP + phosphate | intracellular | 6.3.4.14 | Msil_3858 or Msil_0167 or Msil_1403 or Msil_3859 | -
Acetyl-CoA:carbon-dioxide ligase (ADP-forming) | acetyl-CoA(4-) + Carboxybiotin-carboxyl-carrier protein <-> malonyl-CoA(5-) + Holo-[carboxylase] | intracellular | 6.4.1.2 | Msil_0167 or Msil_1403 or Msil_3858 or Msil_3859 | -
MNXR6776_i | oxaloacetate + phosphate <-> bicarbonate + phosphoenolpyruvate | intracellular | 4.1.1.31 | MetaCyc_GCND_1747_MONOMER or MetaCyc_GCND_1853_MONOMER | -
MNXR61852_i | H(+) + ADP + phosphate + malonyl-CoA <-> acetyl-CoA(4-) + ATP + bicarbonate | intracellular | 6.4.1.2 | MetaCyc_GCND_3913_MONOMER or MetaCyc_GCND_3914_MONOMER or MetaCyc_GCND_170_MONOMER | -
Cyanate aminohydrolase | H(+) + 2 CO(2) + NH4(+) <-> 3 H(+) + isocyanic acid + bicarbonate | intracellular | 4.2.1.104 | MetaCyc_GCND_114_MONOMER | -
MNXR62331_i | H(+) + NADH(2-) + bicarbonate + propanoyl-CoA <-> CoA + H2O + NAD(+) + (S)-methylmalonate semialdehyde | intracellular | 1.2.1.27 | - | -
RXN-14056 | (R)-methylmalonate-semialdehyde <-> (S)-methylmalonate semialdehyde | intracellular | - | - | -
2-Propyn-1-al:NAD+ oxidoreductase | H2O + prop-2-ynal + NAD(+) <-> 2 H(+) + NADH(2-) + propynoate | intracellular | 1.2.1.3 | Msil_2342 | -
Hydrogen:NAD+ oxidoreductase | H(+) + NADH(2-) <-> NAD(+) + H2 | intracellular | 1.12.1.2, 1.8.1.15 | Msil_2750 or Msil_2751 or MetaCyc_GCND_2792_MONOMER | -
R09094 | H(+) + formate <-> CO(2) + H2 | intracellular | - | Msil_2451 or Msil_3325 or Msil_3327 or Msil_3654 or Msil_3656 or Msil_3658 or MetaCyc_GCND_3827_MONOMER | -
pyruvate:NAD+ 2-oxidoreductase (CoA-acetylating) | CoA + pyruvate + NAD(+) <-> NADH(2-) + CO(2) + acetyl-CoA(4-) | intracellular | 1.2.1.-, 1.2.1.51, 1.2.4.1, 1.8.1.4, 2.3.1.12 | Msil_0519 or Msil_0520 or Msil_0521 or Msil_0522 or Msil_1639 or Msil_2506 or Msil_3729 or Msil_3730 or Msil_3731 or MetaCyc_GCND_529_MONOMER | -
MNXR62627_i | CoA + 3-oxohexanoyl-CoA <-> acetyl-CoA(4-) + butanoyl-CoA | intracellular | 2.3.1.16 | MetaCyc_GCND_1772_MONOMER | -
MNXR22325_i | CoA + 3,22-dioxochol-4-en-24-oyl-CoA <-> acetyl-CoA(4-) + 3-oxo-23,24-bisnorchol-4-en-22-oyl-CoA | intracellular | 2.3.1.16 | MetaCyc_GCND_1772_MONOMER | -
MNXR61995_i | CoA + 3-oxo-fatty acyl-CoA(4-) <-> acetyl-CoA(4-) + a 2,3,4-saturated fatty acyl CoA | intracellular | 2.3.1.16 | MetaCyc_GCND_1772_MONOMER | -
MNXR61858_i | diphosphate(3-) + AMP + a 2,3,4-saturated fatty acyl CoA <-> CoA + ATP + a 2,3,4-saturated fatty acid | intracellular | 6.2.1.3 | MetaCyc_GCND_3483_MONOMER | -
MNXR64197_i | H2O + a 2,3,4-saturated fatty acyl CoA <-> H(+) + CoA + a 2,3,4-saturated fatty acid | intracellular | 3.1.2.2 | MetaCyc_GCND_1896_MONOMER | -
MNXR61857_i | an oxidized electron-transfer flavoprotein + a 2,3,4-saturated fatty acyl CoA <-> a reduced electron-transfer flavoprotein + a trans-2-enoyl-CoA | intracellular | 1.3.8.- | MetaCyc_GCND_2713_MONOMER or MetaCyc_GCND_2881_MONOMER | -
MNXR20180_i | crotonoyl-CoA(4-) + a reduced electron-transfer flavoprotein <-> an oxidized electron-transfer flavoprotein + butanoyl-CoA | intracellular | 1.3.8.1 | - | -
MNXR36760_i | an oxidized electron-transfer flavoprotein + 2-methylbutanoyl-CoA <-> a reduced electron-transfer flavoprotein + 2-methylbut-2-enoyl-CoA | intracellular | 1.3.8.5 | - | -
MNXR63112_i | an oxidized electron-transfer flavoprotein + decanoyl-CoA <-> a reduced electron-transfer flavoprotein + trans-dec-2-enoyl-CoA | intracellular | 1.3.8.7 | MetaCyc_GCND_2713_MONOMER or MetaCyc_GCND_2881_MONOMER | -
MNXR24757_i | H2O + an oxidized electron-transfer flavoprotein + sarcosine <-> a reduced electron-transfer flavoprotein + glycine + formaldehyde | intracellular | 1.5.8.3 | - | -
MNXR62459_i | an oxidized electron-transfer flavoprotein + a medium-chain 2,3,4-saturated fatty acyl CoA <-> a reduced electron-transfer flavoprotein + a medium-chain trans-2,3-dehydroacyl-CoA | intracellular | 1.3.8.7 | MetaCyc_GCND_2713_MONOMER or MetaCyc_GCND_2881_MONOMER | -
MNXR61470_i | a reduced electron-transfer flavoprotein + L-glutamine residue <-> an ubiquinol + an oxidized electron-transfer flavoprotein | intracellular | 1.5.5.1 | MetaCyc_GCND_451_MONOMER | -
MNXR63948_i | (S)-dihydroorotate + L-glutamine residue <-> an ubiquinol + orotate | intracellular | 1.3.5.2, 1.3.99.11 | MetaCyc_GCND_3038_MONOMER or MetaCyc_GCND_3862_MONOMER | -
MNXR61449_i | 2 a reduced c-type cytochrome + L-glutamine residue <-> an ubiquinol + 2 ferricytochrome c | intracellular | 1.10.2.2 | MetaCyc_GCND_3856_MONOMER | -
MNXR64189_i | succinate(2-) + L-glutamine residue <-> an ubiquinol + fumarate(2-) | intracellular | 1.3.5.1 | MetaCyc_GCND_3619_MONOMER or MetaCyc_GCND_3616_MONOMER or MetaCyc_GCND_3617_MONOMER | -
MNXR62045_i | 5 H(+) + NADH(2-) + L-glutamine residue <-> 4 H(+) + an ubiquinol + NAD(+) | intracellular | 1.6.5.3 | MetaCyc_GCND_1058_MONOMER or MetaCyc_GCND_2966_MONOMER or MetaCyc_GCND_2972_MONOMER or MetaCyc_GCND_2975_MONOMER or MetaCyc_GCND_2976_MONOMER or MetaCyc_GCND_2979_MONOMER or MetaCyc_GCND_3709_MONOMER or MetaCyc_GCND_3819_MONOMER or MetaCyc_GCND_154_MONOMER | -
MNXR62394_i | H2O + pyruvate + L-glutamine residue <-> CO(2) + an ubiquinol + acetate | intracellular | 1.2.5.1 | MetaCyc_GCND_529_MONOMER | -
MNXR21696_i | H(+) + an ubiquinol + S-adenosyl-L-homocysteine <-> S-adenosyl-L-methionine + a demethylated ubiquinol | intracellular | 2.1.1.64 | MetaCyc_GCND_1590_MONOMER | -
MNXR24845_i | S-adenosyl-L-homocysteine + N7-methylguanine46 in tRNA <-> guanine46 in tRNA + S-adenosyl-L-methionine | intracellular | 2.1.1.33 | MetaCyc_GCND_2935_MONOMER | -
MNXR49040_i | H(+) + biotin + 2 5'-deoxyadenosine + 2 L-methionine zwitterion + an unsulfurated sulfur acceptor <-> dethiobiotin(1-) + 2 S-adenosyl-L-methionine + S-sulfanyl-[acceptor] | intracellular | 2.8.1.6 | MetaCyc_GCND_151_MONOMER | -
MNXR49860_i | H(+) + S-adenosyl-L-homocysteine + 5'-deoxyadenosine + L-methionine zwitterion + an unsulfurated sulfur acceptor + 2-methylthio-N-6-isopentyl adenosine-37 tRNA <-> 2 S-adenosyl-L-methionine + N-6-isopentyl adenosine-37 tRNA + S-sulfanyl-[acceptor] | intracellular | 2.8.1.- | MetaCyc_GCND_2942_MONOMER or MetaCyc_GCND_3618_MONOMER | -
MNXR63990_i | 2 5'-deoxyadenosine + 2 L-methionine zwitterion + a [lipoyl-carrier protein] N6-lipoyl-L-lysine <-> 2 S-adenosyl-L-methionine + a [lipoyl-carrier protein] N6-octanoyl-L-lysine + 2 hydrogen sulfide | intracellular | 2.8.1.8 | MetaCyc_GCND_532_MONOMER | -
MNXR63877_i | ATP + octanoate + lipoylprotein <-> diphosphate(3-) + AMP + a [lipoyl-carrier protein] N6-octanoyl-L-lysine | intracellular | - | - | -
MNXR63989_i | an octanoyl-[acp] + lipoylprotein <-> a [lipoyl-carrier protein] N6-octanoyl-L-lysine + holo-[acyl-carrier protein] | intracellular | 2.3.1.181 | MetaCyc_GCND_714_MONOMER | -
MNXR37887_i | H2O + a palmitoyl-[acp] <-> H(+) + palmitate + holo-[acyl-carrier protein] | intracellular | 3.1.2.14 | - | -
acyl-ACP:sn-glycerol-3-phosphate 1-O-acyltransferase | sn-glycerol 3-phosphate(2-) + acyl-[acyl-carrier protein] <-> 1-acyl-sn-glycerol 3-phosphate + holo-[acyl-carrier protein] | intracellular | 2.3.1.15 | - | -
acyl-ACP:1-acyl-sn-glycerol-3-phosphate 2-O-acyltransferase | a 1,2-diacylglycerol-3-phosphate + holo-[acyl-carrier protein] <-> 1-acyl-sn-glycerol 3-phosphate + acyl-[acyl-carrier protein] | intracellular | 2.3.1.51 | - | -
MNXR61508_i | CO(2) + a 3-oxoacyl-[acp] + holo-[acyl-carrier protein] <-> a malonyl-[acp] + acyl-[acyl-carrier protein] | intracellular | 2.3.1.41 | MetaCyc_GCND_914_MONOMER or MetaCyc_GCND_1247_MONOMER or MetaCyc_GCND_2244_MONOMER or MetaCyc_GCND_2766_MONOMER or MetaCyc_GCND_666_MONOMER or MetaCyc_GCND_2534_MONOMER | -
MNXR37884_i | CO(2) + a 3-oxo-myristoyl-[acp] + holo-[acyl-carrier protein] <-> a dodecanoyl-[acp] + a malonyl-[acp] | intracellular | 2.3.1.41 | MetaCyc_GCND_666_MONOMER or MetaCyc_GCND_2534_MONOMER | -
MNXR37881_i | CO(2) + a 3-oxo-octanoyl-[acp] + holo-[acyl-carrier protein] <-> a malonyl-[acp] + a hexanoyl-[acp] | intracellular | 2.3.1.41 | MetaCyc_GCND_666_MONOMER or MetaCyc_GCND_2534_MONOMER | -
MNXR36778_i | a 3-oxo-cis-vaccenoyl-[acp] + CO(2) + holo-[acyl-carrier protein] <-> a palmitoleoyl-[acp] + a malonyl-[acp] | intracellular | 2.3.1.179 | - | -
MNXR37888_i | H2O + a palmitoleoyl-[acp] <-> H(+) + holo-[acyl-carrier protein] + palmitoleate | intracellular | 3.1.2.14 | - | -
MNXR37414_i | H(+) + a pimelyl-[acp] + L-alanine zwitterion <-> 8-amino-7-oxononanoic acid zwitterion + CO(2) + holo-[acyl-carrier protein] | intracellular | 2.3.1.47 | MetaCyc_GCND_1378_MONOMER or MetaCyc_GCND_2170_MONOMER or MetaCyc_GCND_2771_MONOMER | -
MNXR63775_i | H2O + a stearoyl-[acp] <-> H(+) + stearate + holo-[acyl-carrier protein] | intracellular | 3.1.2.14 | - | -
MNXR37890_i | H(+) + cis-vaccenate + holo-[acyl-carrier protein] <-> a cis-vaccenoyl-[acp] + H2O | intracellular | 3.1.2.14 | - | -
MNXR23894_i | H(+) + a cis-vaccen-2-enoyl-[acp] + NADPH <-> a cis-vaccenoyl-[acp] + NADP(+) | intracellular | - | - | -
N,N-dimethylaniline,NADPH:oxygen oxidoreductase(N-oxide-forming) | H2O + N,N-dimethylaniline N-oxide + NADP(+) <-> H(+) + dioxygen + N,N-dimethylaniline + NADPH | intracellular | 1.14.13.8 | MetaCyc_GCND_3659_MONOMER | -
MNXR19275_i | H(+) + 6-(2-azaniumyl-2-carboxylatoethyl)-7,8-dioxo-1,2,3,4,7,8-hexahydroquinoline-2,4-dicarboxylate + 3 dioxygen <-> 4,5-dioxo-4,5-dihydro-1H-pyrrolo[2,3-f]quinoline-2,7,9-tricarboxylate + 2 H2O + 2 hydrogen peroxide | intracellular | 1.3.3.11 | MetaCyc_GCND_1173_MONOMER or MetaCyc_GCND_1768_MONOMER | -
MNXR19333_i | nitroethane + dioxygen <-> nitrite + acetaldehyde + MNXM9214_i | intracellular | 1.13.12.16 | MetaCyc_GCND_1343_MONOMER | -
MNXR1047_i | 2 H2O + acetaldehyde <-> hydrogen peroxide + ethanol | intracellular | 1.11.1.6 | MetaCyc_GCND_2698_MONOMER or MetaCyc_GCND_2509_MONOMER or MetaCyc_GCND_3652_MONOMER | -
MNXR9226_i | H2O + cobalt-precorrin-5A <-> H(+) + cobalt-precorrin-5B + acetaldehyde | intracellular | 3.7.1.12 | - | -
MNXR9218_i | 2 H(+) + S-adenosyl-L-homocysteine + cobalt-precorrin-6A <-> S-adenosyl-L-methionine + cobalt-precorrin-5B | intracellular | 2.1.1.195 | - | -
MNXR23725_i | H(+) + S-adenosyl-L-homocysteine + ubiquinol-10 <-> S-adenosyl-L-methionine + 3-demethylubiquinol-10 | intracellular | 2.1.1.64 | MetaCyc_GCND_1590_MONOMER | -
MNXR1632_i | H(+) + S-adenosyl-L-homocysteine + ubiquinol-8 <-> S-adenosyl-L-methionine + 3-demethylubiquinol-8 | intracellular | 2.1.1.64 | MetaCyc_GCND_2254_MONOMER or MetaCyc_GCND_1590_MONOMER | -
MNXR62055_i | H2O + 3-demethylubiquinol-8 + an oxidized electron acceptor <-> 5-methoxy-2-methyl-3-octaprenylhydroquinone + AH2 + dioxygen | intracellular | 1.14.-.- | - | -
MNXR36762_i | H(+) + 5-methoxy-2-methyl-3-octaprenylhydroquinone + S-adenosyl-L-homocysteine <-> S-adenosyl-L-methionine + 6-methoxy-2-octaprenylhydroquinone | intracellular | 2.1.1.201 | MetaCyc_GCND_2279_MONOMER | -
MNXR36761_i | H2O + NADP(+) + 6-methoxy-2-octaprenylhydroquinone <-> H(+) + 2-methoxy-6-(all-trans-octaprenyl)phenol + dioxygen + NADPH | intracellular | 1.14.13.- | - | -
superoxide:superoxide oxidoreductase | 2 H(+) + 2 superoxide <-> hydrogen peroxide + dioxygen | intracellular | 1.15.1.1 | MetaCyc_GCND_1705_MONOMER | -
methane,NADPH:oxygen oxidoreductase (hydroxylating) | H(+) + dioxygen + NADPH + methane <-> methanol + H2O + NADP(+) | intracellular | 1.14.13.25, 1.14.18.3 | MetaCyc_GCND_1678_MONOMER or MetaCyc_GCND_1286_MONOMER or MetaCyc_GCND_1287_MONOMER or MetaCyc_GCND_1289_MONOMER or MetaCyc_GCND_1680_MONOMER | -
methanol:hydrogen-peroxide oxidoreductase | 2 H2O + formaldehyde <-> methanol + hydrogen peroxide | intracellular | 1.11.1.21, 1.11.1.6, 1.11.1.7 | Msil_2091 or Msil_2465 or Msil_3597 or Msil_2655 or Msil_0471 or Msil_0474 or Msil_0472 or Msil_0473 or Msil_0477 or Msil_0478 or Msil_0479 or Msil_0480 or Msil_0481 or Msil_3386 | -
MNXR22524_i | 2 H(+) + 2 a reduced cytochrome cL + formaldehyde <-> 2 an oxidized cytochrome cL + methanol | intracellular | 1.1.2.7 | MetaCyc_GCND_482_MONOMER | -
MNXR37386_i | 2 an oxidized cytochrome cL + a primary alcohol <-> 2 a reduced cytochrome cL + aldehyde | intracellular | 1.1.2.7 | MetaCyc_GCND_482_MONOMER | -
primary_alcohol:NADP+ oxidoreductase | H(+) + aldehyde + NADPH <-> NADP(+) + a primary alcohol | intracellular | 1.1.1.2, 1.1.1.71 | MetaCyc_GCND_2483_MONOMER | -
phosphate-monoester phosphohydrolase | a primary alcohol + phosphate <-> phosphate monoester (0) + H2O | intracellular | 3.1.3.1, 3.1.3.2 | MetaCyc_GCND_1726_MONOMER or MetaCyc_GCND_2290_MONOMER or MetaCyc_GCND_2607_MONOMER | -
Carboxylic-ester hydrolase | H(+) + fatty acid anion + a primary alcohol <-> carboxylic ester + H2O | intracellular | 3.1.1.1 | MetaCyc_GCND_699_MONOMER or MetaCyc_GCND_1213_MONOMER or MetaCyc_GCND_1321_MONOMER or MetaCyc_GCND_1934_MONOMER or MetaCyc_GCND_2423_MONOMER or MetaCyc_GCND_3428_MONOMER or MetaCyc_GCND_3620_MONOMER or MetaCyc_GCND_3654_MONOMER | -
alkane,reduced-flavoprotein:oxygen oxidoreductase (RH-hydroxylating) | H2O + an oxidized flavoprotein + a primary alcohol <-> a reduced flavoprotein + A + dioxygen | intracellular | 1.14.14.1 | MetaCyc_GCND_748_MONOMER or MetaCyc_GCND_1960_MONOMER | -
MNXR55404_i | H(+) + H2O + glycolaldehyde + flavin mononucleotide + HSO(3)(-) <-> 2-hydroxyethane-1-sulfonate + FMNH2 + dioxygen | intracellular | 1.14.14.5 | MetaCyc_GCND_789_MONOMER or MetaCyc_GCND_2712_MONOMER | -
MNXR62101_i | 3 H(+) + flavin mononucleotide + 2 cob(I)yrinate a,c-diamide <-> FMNH2 + 2 cob(II)yrinic acid a,c diamide(4-) | intracellular | 1.16.8.1 | MetaCyc_GCND_1658_MONOMER | -
MNXR63614_i | 2 H2O + 2 ATP + 2 L-glutamine zwitterion + cobyrinate <-> 3 H(+) + 2 ADP + 2 L-glutamate + 2 phosphate + cob(II)yrinic acid a,c diamide(4-) | intracellular | 6.3.5.11 | MetaCyc_GCND_2633_MONOMER or MetaCyc_GCND_3311_MONOMER | -
MNXR62712_i | H(+) + 2-oxoglutarate + an aminated amine donor <-> L-glutamate + a deaminated amine donor | intracellular | 2.6.1.- | - | -
MNXR37935_i | a 5,10-methylene-tetrahydrofolate + ATP + L-glutamate <-> a 5,10-methylene-tetrahydrofolate + ADP + phosphate | intracellular | 6.3.2.17 | MetaCyc_GCND_1429_MONOMER | -
MNXR37110_i | ATP + an N10-formyl-tetrahydrofolate + L-glutamate <-> ADP + an N10-formyl-tetrahydrofolate + phosphate | intracellular | 6.3.2.17 | MetaCyc_GCND_1429_MONOMER | -
MNXR22734_i | ADP + an N10-formyl-tetrahydrofolate + phosphate <-> a tetrahydrofolate-glutamate + ATP + formate | intracellular | 6.3.4.3 | MetaCyc_GCND_1741_MONOMER | -
formate:acceptor oxidoreductase | H(+) + formate + an oxidized electron acceptor <-> CO(2) + AH2 | intracellular | 1.1.99.33 | MetaCyc_GCND_2495_MONOMER or MetaCyc_GCND_3377_MONOMER or MetaCyc_GCND_3378_MONOMER or MetaCyc_GCND_3379_MONOMER or MetaCyc_GCND_3711_MONOMER | -
succinate:acceptor oxidoreductase | AH2 + fumarate(2-) <-> succinate(2-) + an oxidized electron acceptor | intracellular | 1.3.99.1 | Msil_1722 or Msil_1723 or Msil_1724 or Msil_1725 or Msil_3562 or Msil_3563 or Msil_3564 or Msil_3565 or MetaCyc_GCND_1751_MONOMER or MetaCyc_GCND_1752_MONOMER or MetaCyc_GCND_1753_MONOMER or MetaCyc_GCND_1754_MONOMER | -
NADH:acceptor oxidoreductase | H(+) + NADH(2-) + an oxidized electron acceptor <-> AH2 + NAD(+) | intracellular | 1.6.99.3, 1.6.99.5 | MetaCyc_GCND_2972_MONOMER or MetaCyc_GCND_2968_MONOMER or MetaCyc_GCND_2974_MONOMER or MetaCyc_GCND_1059_MONOMER or MetaCyc_GCND_2967_MONOMER or MetaCyc_GCND_2969_MONOMER or MetaCyc_GCND_2970_MONOMER or MetaCyc_GCND_2971_MONOMER or MetaCyc_GCND_2973_MONOMER or MetaCyc_GCND_2977_MONOMER or MetaCyc_GCND_2978_MONOMER or MetaCyc_GCND_3710_MONOMER | -
NADPH:acceptor oxidoreductase | H(+) + NADPH + an oxidized electron acceptor <-> AH2 + NADP(+) | intracellular | 1.6.99.1, 1.6.99.6 | MetaCyc_GCND_454_MONOMER or MetaCyc_GCND_721_MONOMER | -
MNXR62038_i | chloroacetaldehyde + AH2 <-> 2-chloroethanol + an oxidized electron acceptor | intracellular | 1.1.99.- | MetaCyc_GCND_482_MONOMER | -
MNXR62680_i | AH2 + (2E)-3-[(3aS,4S,5R,7aS)-5-hydroxy-7a-methyl-1-oxo-octahydro-1H-inden-4-yl]prop-2-enoyl-CoA <-> 5-hydroxy-3-[(3aS,4S,5R,7aS)-7a-methyl-1,5-dioxo-octahydro-1H-inden-4-yl]propanoyl-CoA + an oxidized electron acceptor | intracellular | 1.3.99.- | - | -
MNXR22342_i | H(+) + NADPH + 3-[(3aS,4S,7aS)-7a-methyl-1,5-dioxo-octahydro-1H-inden-4-yl]propanoyl-CoA <-> 5-hydroxy-3-[(3aS,4S,5R,7aS)-7a-methyl-1,5-dioxo-octahydro-1H-inden-4-yl]propanoyl-CoA + NADP(+) | intracellular | 1.1.1.145 | - | -
MNXR24132_i | H(+) + a trans-Δ3-cis-Δ5-dodecenoyl-[acp] + NADPH <-> a cis-Δ5-dodecenoyl-[acp] + NADP(+) | intracellular | 1.3.1.10 | - | -
MNXR37315_i | a 3-oxo-cis-Δ7-tetradecenoyl-[acp] + CO(2) + holo-[acyl-carrier protein] <-> a cis-Δ5-dodecenoyl-[acp] + a malonyl-[acp] | intracellular | 2.3.1.41 | MetaCyc_GCND_914_MONOMER or MetaCyc_GCND_1247_MONOMER or MetaCyc_GCND_2244_MONOMER or MetaCyc_GCND_2766_MONOMER or MetaCyc_GCND_666_MONOMER or MetaCyc_GCND_2534_MONOMER | -
MNXR24531_i | CoA + CO(2) + a 3-oxo-behenoyl-[acp] <-> icosanoyl-CoA(4-) + a malonyl-[acp] | intracellular | 2.3.1.41 | MetaCyc_GCND_914_MONOMER or MetaCyc_GCND_1247_MONOMER or MetaCyc_GCND_2244_MONOMER or MetaCyc_GCND_2766_MONOMER or MetaCyc_GCND_666_MONOMER or MetaCyc_GCND_2534_MONOMER | -
MNXR37790_i | a 3-oxo-petroslinoyl-[acp] + CO(2) + holo-[acyl-carrier protein] <-> a Δ4-hexadecenoyl-[acp] + a malonyl-[acp] | intracellular | - | - | -
MNXR37882_i | CO(2) + a 3-oxo-decanoyl-[acp] + holo-[acyl-carrier protein] <-> an octanoyl-[acp] + a malonyl-[acp] | intracellular | 2.3.1.41 | MetaCyc_GCND_666_MONOMER or MetaCyc_GCND_2534_MONOMER | -
MNXR23950_i | H(+) + NADH(2-) + a trans oct-2-enoyl-[acp] <-> an octanoyl-[acp] + NAD(+) | intracellular | 1.3.1.9 | - | -
MNXR63794_i | H(+) + an octanoyl-[acp] + malonyl-CoA <-> CoA + CO(2) + a 3-oxo-decanoyl-[acp] | intracellular | 2.3.1.41 | MetaCyc_GCND_914_MONOMER or MetaCyc_GCND_1247_MONOMER or MetaCyc_GCND_2244_MONOMER or MetaCyc_GCND_2766_MONOMER or MetaCyc_GCND_666_MONOMER or MetaCyc_GCND_2534_MONOMER | -
MNXR23871_i | H(+) + NADPH + a 3-oxo-decanoyl-[acp] <-> NADP(+) + an (R)-3-hydroxydecanoyl-[acp] | intracellular | 1.1.1.100 | MetaCyc_GCND_916_MONOMER | -
MNXR20342_i | H2O + a trans-Δ2-decenoyl-[acp] <-> an (R)-3-hydroxydecanoyl-[acp] | intracellular | 4.2.1.59 | - | -
MNXR5632_i | H(+) + oxalatosuccinate(3-) + NADPH <-> D-threo-isocitrate(3-) + NADP(+) | intracellular | 1.1.1.-, 1.1.1.42 | MetaCyc_GCND_3583_MONOMER | -
MNXR3069_i | D-threo-isocitrate(3-) + NADP(+) <-> CO(2) + 2-oxoglutarate + NADPH | intracellular | 1.1.1.42 | MetaCyc_GCND_3583_MONOMER | -
2-Oxoglutarate dehydrogenase complex | CoA + 2-oxoglutarate + NAD(+) <-> NADH(2-) + CO(2) + succinyl-CoA(5-) | intracellular | 1.2.1.52, 1.2.4.2, 1.8.1.4, 2.3.1.61 | Msil_0522 or Msil_2504 or Msil_2505 or Msil_2506 | -
2-oxoglutarate:[dihydrolipoyllysine-residue succinyltransferase]-lipoyllysine 2-oxidoreductase (decarboxylating, acceptor-succinylating) | 2 H(+) + 2-oxoglutarate + Enzyme N6-(lipoyl)lysine <-> CO(2) + [Dihydrolipoyllysine-residue succinyltransferase] S-succinyldihydrolipoyllysine | intracellular | 1.2.4.2 | Msil_0522 or Msil_2504 or Msil_2505 or Msil_2506 | -
RXN-13158.c | NAD(+) + (2R,3S)-3-isopropylmalate(2-) <-> NADH(2-) + CO(2) + 4-methyl-2-oxopentanoate | intracellular | 1.1.1.85 | Msil_3510 or MetaCyc_GCND_3563_MONOMER | -
MNXR11510_i | 2 H(+) + urea-1-carboxylate + ADP + phosphate <-> urea + CO(2) + H2O + ATP | intracellular | 6.3.4.6 | MetaCyc_GCND_2649_MONOMER | -
MNXR22552_i | NADH(2-) + CO(2) + D-ribulose 5-phosphate(2-) <-> 6-phosphonatooxy-D-gluconate + NAD(+) | intracellular | 1.1.1.- | - | -
L-Histidinol:NAD+ oxidoreductase | 3 H(+) + 2 NADH(2-) + L-histidine zwitterion <-> L-histidinol(1+) + H2O + 2 NAD(+) | intracellular | 1.1.1.23 | Msil_3070 or MetaCyc_GCND_3121_MONOMER | -
MNXR23378_i | H(+) + NADH(2-) + a [glycine-cleavage complex H protein] N6-lipoyl-L-lysine <-> a [glycine-cleavage complex H protein] N6-dihydrolipoyl-L-lysine + NAD(+) | intracellular | 1.8.1.4 | MetaCyc_GCND_531_MONOMER or MetaCyc_GCND_2549_MONOMER | -
MNXR20390_i | a [glycine-cleavage complex H protein] N6-aminomethyldihydrolipoyl-L-lysine + (6S)-5,6,7,8-tetrahydrofolate <-> a [glycine-cleavage complex H protein] N6-dihydrolipoyl-L-lysine + NH4(+) + (6R)-5,10-methylenetetrahydrofolate | intracellular | 2.1.2.10 | MetaCyc_GCND_1241_MONOMER or MetaCyc_GCND_3658_MONOMER or MetaCyc_GCND_3660_MONOMER | -
R09093 | (6R)-5,10-methylenetetrahydrofolate + H2O <-> formaldehyde + (6S)-5,6,7,8-tetrahydrofolate | intracellular | - | - | -
MNXR20546_i | 5-methyltetrahydrofolate(2-) + a [Co(I) corrinoid Fe-S protein] <-> (6S)-5,6,7,8-tetrahydrofolate + a [methyl-Co(III) corrinoid Fe-S protein] | intracellular | 2.1.1.258 | - | -